AGORA2 Escherichia coli P0299917 1: CoA synthesis
Organism: Escherichia coli P0299917 1
12 reactions and 10 genes.

1. 3-methyl-2-oxobutanoate hydroxymethyltransferase, EC 2.1.2.11
   3-methyl-2-oxobutanoate + H2O + 5,10-Methylenetetrahydrofolate → 2-Dehydropantoate + 5,6,7,8-Tetrahydrofolate  (cytosol)
   Genes: 1116047.3.289.peg

2. 2-dehydropantoate 2-reductase, EC 1.1.1.169
   2-Dehydropantoate + H+ + NADPH → NADP+ + (R)-Pantoate  (cytosol)
   Genes: 1116047.3.631.peg

3. pantothenate synthase, EC 6.3.2.1
   beta-alanine + ATP + (R)-Pantoate → AMP + H+ + (R)-Pantothenate + Diphosphate  (cytosol)
   Genes: 1116047.3.288.peg

4. Pantothenate Kinase, EC 2.7.1.33
   ATP + (R)-Pantothenate → D-4-Phosphopantothenate + ADP + H+  (cytosol)
   Genes: 1116047.3.4218_7.peg

5. Phosphopantothenate-Cysteine Ligase, EC 6.3.2.-, 6.3.2.5
   D-4-Phosphopantothenate + ATP + L-cysteine → N-((R)-4-Phosphopantothenoyl)-L-cysteine + AMP + H+ + Diphosphate  (cytosol)
   Genes: ECP02999171_RS23155

6. Phosphopantothenoylcysteine Decarboxylase, EC 4.1.1.36
   N-((R)-4-Phosphopantothenoyl)-L-cysteine + H+ → CO2 + Pantetheine 4-phosphate  (cytosol)
   Genes: 1116047.3.4634.peg

7. Phosphopantetheine Adenylyltransferase (Ec 2.7.7.3)
   ATP + H+ + Pantetheine 4-phosphate → Dephospho-CoA + Diphosphate  (cytosol)
   Genes: 1116047.3.4629_15.peg

8. Dephospho Coenzyme A Kinase, EC 2.7.1.24
   ATP + Dephospho-CoA → ADP + CoA + H+  (cytosol)
   Genes: 1116047.3.257_12.peg

9. ATP:Pantothenate 4-Phosphotransferase, EC 2.7.1.33
   ATP + pantetheine ⇌ ADP + H+ + Pantetheine 4-phosphate  (cytosol)
   Genes: 1116047.3.4218_7.peg

10. (R)-4-Phosphopantothenate:L-Cysteine Ligase Ec:6.3.2.5
   D-4-Phosphopantothenate + CTP + L-cysteine → N-((R)-4-Phosphopantothenoyl)-L-cysteine + CMP + H+ + Diphosphate  (cytosol)
   Genes: 1116047.3.4634.peg

11. acyl-carrier protein synthase, EC 2.7.8.7
   apoprotein + CoA → acyl carrier protein + H+ + adenosine 3,5-bismonophosphate(4-)  (cytosol)
   Genes: ECP02999171_RS16415

12. [acyl-carrier-protein] phosphodiesterase, EC 3.1.4.14
   acyl carrier protein + H2O → apoprotein + H+ + Pantetheine 4-phosphate  (cytosol)
   Genes: ECP02999171_RS03055